One subsystem of Sco4_ver4 (Streptomyces_coelicolor-GEM), a genome-scale metabolic model of Streptomyces coelicolor A3(2): 21 reactions and 47 genes.

1. enolase, EC 4.2.1.11
   D-Glycerate 2-phosphate <=> H2O + Phosphoenolpyruvate  (cytoplasm)
   Genes: x(477) or or or x(1207)

2. pyruvate kinase, EC 2.7.1.40
   H+ + ADP + Phosphoenolpyruvate => Pyruvate + ATP  (cytoplasm)
   Genes: x(287) or or or x(855)

3. pyruvate dehydrogenase, EC 1.2.1, 1.2.1.51, 1.2.4.1
   CoA + NAD+ + Pyruvate => NADH + Acetyl-CoA + CO2  (cytoplasm)
   Genes: (x(341) or or or x(357) or or or x(1145) or or or (x(132) or and or x(133))) or and or (x(597) or or or x(603)) or and or (x(82) or or or x(339) or or or x(752))

4. Pyruvate,phosphate dikinase, EC 2.7.9.1
   Pyruvate + ATP + Phosphate => H+ + AMP + Diphosphate + Phosphoenolpyruvate  (cytoplasm)
   Genes: x(7) or or or x(372)

5. D-Fructose 1-phosphate D-glyceraldehyde-3-phosphate-lyase, EC 4.1.2.13
   D-Fructose 1-phosphate <=> D-Glyceraldehyde + Dihydroxyacetone phosphate  (cytoplasm)
   Genes: x(578)

6. fructose-bisphosphate aldolase, EC 4.1.2.13
   D-Fructose 1,6-bisphosphate <=> Dihydroxyacetone phosphate + Glyceraldehyde 3-phosphate  (cytoplasm)
   Genes: x(578)

7. triose-phosphate isomerase, EC 5.3.1.1
   Dihydroxyacetone phosphate <=> Glyceraldehyde 3-phosphate  (cytoplasm)
   Genes: x(47) or or or x(272)

8. glyceraldehyde-3-phosphate dehydrogenase, EC 1.2.1.12
   NAD+ + Glyceraldehyde 3-phosphate + Phosphate <=> H+ + NADH + 3-Phospho-D-glyceroyl phosphate  (cytoplasm)
   Genes: x(274) or or or x(1136) or or or x(1193)

9. phosphoglycerate kinase, EC 2.7.2.3
   ATP + 3-Phospho-D-glycerate <=> ADP + 3-Phospho-D-glyceroyl phosphate  (cytoplasm)
   Genes: x(273)

10. glucokinase (D-glucose:ATP), EC 2.7.1.2
   ATP + D-Glucose => H+ + D-Glucose 6-phosphate + ADP  (cytoplasm)
   Genes: x(323) or or or x(1021) or or or x(104) or or or (x(642) or and or x(781))

11. glucose-6-phosphate isomerase, EC 5.3.1.9
   D-Glucose 6-phosphate <=> D-Fructose 6-phosphate  (cytoplasm)
   Genes: x(271) or or or x(1077)

12. phosphofructokinase, EC 2.7.1.11
   ATP + D-Fructose 6-phosphate => H+ + ADP + D-Fructose 1,6-bisphosphate  (cytoplasm)
   Genes: x(858) or or or x(321) or or or x(117)

13. fructose-bisphosphatase, EC 3.1.3.11
   H2O + D-Fructose 1,6-bisphosphate => D-Fructose 6-phosphate + Phosphate  (cytoplasm)
   Genes: x(777)

14. phosphoglycerate mutase, EC 5.4.2.1
   D-Glycerate 2-phosphate <=> 3-Phospho-D-glycerate  (cytoplasm)
   Genes: x(389) or or or x(646) or or or x(1110)

15. 1,4-alpha-glucan branching enzyme (glycogen -> bglycogen), EC 2.4.1.18
   Glycogen => branching glycogen  (cytoplasm)
   Genes: x(862) or or or x(1165)

16. glycogen phosphorylase, EC 2.4.1.1
   Phosphate + branching glycogen => D-Glucose 1-phosphate  (cytoplasm)
   Genes: x(864)

17. glucose-1-phosphate adenylyltransferase, EC 2.7.7.27
   H+ + ATP + D-Glucose 1-phosphate => Diphosphate + ADPglucose  (cytoplasm)
   Genes: x(89)

18. glycogen synthase (ADPGlc), EC 2.4.1.21
   ADPglucose => H+ + ADP + Glycogen  (cytoplasm)
   Genes: x(90)

19. glycogen phosphorylase, EC 2.4.1.1
   Phosphate + Glycogen => D-Glucose 1-phosphate  (cytoplasm)
   Genes: x(864)

20. glucose-1-phosphate cytidylyltransferase, EC 2.7.7.27
   H+ + D-Glucose 1-phosphate + CTP => Diphosphate + CDP-glucose  (cytoplasm)
   Genes: x(22)

21. glycogen debranching enzyme (bglycogen -> glycogen), EC 2.4.1.18
   branching glycogen => Glycogen  (cytoplasm)
   Genes: x(1167) or or or x(865) or or or x(990)

Genes: x, 477, 1207, 578, 777, 274, 1136, 1193, 862, 1165, 864, 90, 1167, 865, 990, 89, 22, 323, 1021, 104, 642, 781, 341, 357, 1145, 132, 133, 597, 603, 82, 339, 752, 858, 321, 117, 271, 1077, 273, 389, 646, 1110, 7, 372, 287, 855, 47, 272

Subsystem: Glycolysis/Gluconeogenesis